A KEGG organism pathway
Organism: Mycolicibacterium austroafricanum (Prokaryotes > Bacteria > Actinomycetota > Mycolicibacterium)
Derived from the reference map by orthology, which does not show that the pathway is active here.
Only part of this genome's gene assignments is listed here.

Reaction sequence 1:
1) Nitrate => Nitrite. Nitrite + Acceptor + H2O <=> Nitrate + Reduced acceptor (R00798, EC 1.7.99.-). Catalysed by nitrate reductase / nitrite oxidoreductase, beta subunit: narH (JN090_22030); nitrate reductase gamma subunit: narI (JN090_22020). Alternatively: Nitrate + Hydroquinone <=> Nitrite + Quinone + H2O (R09497, EC 1.7.5.1). Catalysed by nitrate reductase / nitrite oxidoreductase, beta subunit: narH; nitrate reductase gamma subunit: narI.
2) Nitrite => Ammonia. Ammonia + 3 NAD+ + 2 H2O <=> Nitrite + 3 NADH + 3 H+ (R00787, EC 1.7.1.15). Catalysed by nitrite reductase (NADH) large subunit: nirB (JN090_18460); nitrite reductase (NADH) small subunit: nirD (JN090_18455).

Further reactions:
  Nitrite => Nitric oxide. Nitric oxide + H2O + Ferricytochrome c <=> Nitrite + Ferrocytochrome c + H+ (R00783, EC 1.7.2.1). Catalysed by nitrite reductase (NO-forming): JN090_19020.
  Nitrite => Nitric oxide. Nitric oxide + H2O + Oxidized azurin <=> Nitrite + Reduced azurin + H+ (R00785, EC 1.7.2.1). Catalysed by nitrite reductase (NO-forming): JN090_19020.

Name of this pathway: Nitrogen cycle - Mycolicibacterium austroafricanum
KEGG pathway maus01310
Class: Pathway map
